# Cardiolipin Biosynthesis CL(i-12:0/a-15:0/i-18:0/i-14:0)[rac] (SMP0363044)

Organism: Homo sapiens
Category: Metabolite Pathway / Metabolic

## Summary
Cardiolipin (CL) is an important component of the inner mitochondrial membrane where it constitutes about 20% of the total lipid composition. It is essential for the optimal function of numerous enzymes that are involved in mitochondrial energy metabolism (Wikipedia). Cardiolipin biosynthesis occurs mainly in the mitochondria, but there also exists an alternative synthesis route for CDP-diacylglycerol that takes place in the endoplasmic reticulum. This second route may supplement this pathway. All membrane-localized enzymes are coloured dark green in the image. First, dihydroxyacetone phosphate (or glycerone phosphate) from glycolysis is used by the cytosolic enzyme glycerol-3-phosphate dehydrogenase [NAD(+)] to synthesize sn-glycerol 3-phosphate. Second, the mitochondrial outer membrane enzyme glycerol-3-phosphate acyltransferase esterifies an acyl-group to the sn-1 position of sn-glycerol 3-phosphate to form 1-acyl-sn-glycerol 3-phosphate (lysophosphatidic acid or LPA). Third, the enzyme 1-acyl-sn-glycerol-3-phosphate acyltransferase converts LPA into phosphatidic acid (PA or 1,2-diacyl-sn-glycerol 3-phosphate) by esterifying an acyl-group to the sn-2 position of the glycerol backbone. PA is then transferred to the inner mitochondrial membrane to continue cardiolipin synthesis. Fourth, magnesium-dependent phosphatidate cytidylyltransferase catalyzes the conversion of PA into CDP-diacylglycerol. Fifth, CDP-diacylglycerol--glycerol-3-phosphate 3-phosphatidyltransferase synthesizes phosphatidylglycerophosphate (PGP). Sixth, phosphatidylglycerophosphatase and protein-tyrosine phosphatase dephosphorylates PGP to form phosphatidylglycerol (PG). Last, cardiolipin synthase catalyzes the synthesis of cardiolipin by transferring a phosphatidyl group from a second CDP-diacylglycerol to PG. It requires a divalent metal cation cofactor.

## Reactions among these elements
1. Dihydroxyacetone phosphate + NADH => Glycerol 3-phosphate + NAD; enzyme: Glycerol-3-phosphate dehydrogenase [NAD(+)], cytoplasmic (GPD1)
2. Isododecanoyl-CoA + Glycerol 3-phosphate => Coenzyme A + LysoPA(i-12:0/0:0); enzyme: Glycerol-3-phosphate acyltransferase (GPAM)
3. LysoPA(i-12:0/0:0) + Anteisopentadecanoyl-CoA => PA(i-12:0/a-15:0) + Coenzyme A; enzyme: 1-Acyl-sn-glycerol-3-phosphate acyltransferase epsilon (AGPAT5)
4. Cytidine triphosphate + PA(i-12:0/a-15:0) => Pyrophosphate + CDP-DG(i-12:0/a-15:0); enzyme: Phosphatidate cytidylyltransferase 2 (CDS2)
5. CDP-DG(i-12:0/a-15:0) + Glycerol 3-phosphate => PGP(i-12:0/a-15:0) + Cytidine monophosphate; enzyme: CDP-diacylglycerol--glycerol-3-phosphate 3-phosphatidyltransferase, mitochondrial (PGS1)

## Proteins
Glycerol-3-phosphate dehydrogenase [NAD(+)], cytoplasmic (GPD1, P21695); 1-Acyl-sn-glycerol-3-phosphate acyltransferase epsilon (AGPAT5, Q9NUQ2); Phosphatidate cytidylyltransferase 2 (CDS2, O95674); CDP-diacylglycerol--glycerol-3-phosphate 3-phosphatidyltransferase, mitochondrial (PGS1, Q32NB8); Phosphatidylglycerophosphatase and protein-tyrosine phosphatase 1 (PTPMT1, Q8WUK0); Cardiolipin synthase (CRLS1, Q9UJA2); Glycerol-3-phosphate acyltransferase

## Genes in the diagram
GPAM

## Metabolites
Anteisopentadecanoyl-CoA; CDP-DG(i-12:0/a-15:0); CDP-DG(i-18:0/i-14:0); Coenzyme A; Cytidine monophosphate; Cytidine triphosphate; Dihydroxyacetone phosphate; Glycerol 3-phosphate; Hydrogen Ion; Isododecanoyl-CoA; LysoPA(i-12:0/0:0); NAD; NADH; PA(i-12:0/a-15:0); PG(16:0/16:0); PGP(i-12:0/a-15:0); Phosphate; Pyrophosphate; Water

## References
PMID 16678169, PMID 21173190, PMID 22409430, PMID 16460752, PMID 24549054, PMID 7772607, PMID 14702039, PMID 17974005